A KEGG organism pathway
Organism: Wolbachia endosymbiont of Drosophila aff. chauvacae BK-2020 (Prokaryotes > Bacteria > Alphaproteobacteria > Wolbachia)
Projected from a reference pathway through KEGG orthologs, so not all of it need apply to this organism.

Reactions
D-Mannose 6-phosphate <=> D-Mannose 1-phosphate (R01818, EC 5.4.2.8). Catalysed by phosphomannomutase: R0F62_03955.
D-Fructose 1,6-bisphosphate => D-Fructose 6-phosphate. D-Fructose 1,6-bisphosphate + H2O <=> D-Fructose 6-phosphate + Orthophosphate (R00762, EC 3.1.3.11). Catalysed by fructose-1,6-bisphosphatase II: glpX (R0F62_04930).
D-Fructose 1,6-bisphosphate <=> D-Glyceraldehyde 3-phosphate. D-Fructose 1,6-bisphosphate <=> Glycerone phosphate + D-Glyceraldehyde 3-phosphate (R01068, EC 4.1.2.13). Catalysed by fructose-bisphosphate aldolase, class I: R0F62_01225.
D-Glyceraldehyde 3-phosphate <=> Glycerone phosphate (R01015, EC 5.3.1.1). Catalysed by triosephosphate isomerase (TIM): R0F62_00390.
D-Fructose 1-phosphate <=> Glycerone phosphate + D-Glyceraldehyde (R02568, EC 4.1.2.13). Catalysed by fructose-bisphosphate aldolase, class I: R0F62_01225.

Name of this pathway: Fructose and mannose metabolism - Wolbachia endosymbiont of Drosophila aff. chauvacae BK-2020
KEGG pathway wedc00051
Class: Metabolism > Carbohydrate metabolism
